nies144 (asaldivar93/haematococcus_lacustris): G Biomass (part 1 of 2)
Organism: an organism or community that the file does not name
3 reactions.

1. Biomass (autotrophic)
   6.26301e-05 alpha-Carotene [chloroplast] + 0.0168267 L-Alanine [cytoplasm] + 1.2526e-05 Antheraxanthin [thylakoid] + 0.00715438 L-Arabinose [cytoplasm] + 0.000136872 L-Arginine [cytoplasm] + 0.0119921 L-Asparagine [cytoplasm] + 0.0119921 L-Aspartate [cytoplasm] + 0.000147202 2'-O-all-cis-5,9,12,15-octadecatetraenoyl-sulfoquinovosyldiacylglycerol (2'-18:4(5,9,12,15)/18:1(11Z)/16:0) [cytoplasm] + 0.00153177 2'-O-all-cis-5,9,12,15-octadecatetraenoyl-sulfoquinovosyldiacylglycerol (2'-18:4(5,9,12,15)/18:1(9Z)/16:0) [cytoplasm] + 0.00153177 2'-O-all-cis-5,9,12,15-octadecatetraenoyl-sulfoquinovosyldiacylglycerol (2'-18:4(5,9,12,15)/18:2(9Z,12Z)/16:0) [cytoplasm] + 0.00153177 2'-O-all-cis-5,9,12,15-octadecatetraenoyl-sulfoquinovosyldiacylglycerol (2'-18:4(5,9,12,15)/18:3(9Z,12Z,15Z)/16:0) [cytoplasm] + 0.00153177 2'-O-all-cis-5,9,12-octadecatrienoyl-sulfoquinovosyldiacylglycerol (2'-18:3(5,9,12)/18:1(11Z)/16:0) [cytoplasm] + 0.00121657 2'-O-all-cis-5,9,12-octadecatrienoyl-sulfoquinovosyldiacylglycerol (2'-18:3(5,9,12)/18:1(9Z)/16:0) [cytoplasm] + 0.000715672 2'-O-all-cis-5,9,12-octadecatrienoyl-sulfoquinovosyldiacylglycerol (2'-18:3(5,9,12)/18:2(9Z,12Z)/16:0) [cytoplasm] + 0.000749676 2'-O-all-cis-5,9,12-octadecatrienoyl-sulfoquinovosyldiacylglycerol (2'-18:3(5,9,12)/18:3(9Z,12Z,15Z)/16:0) [cytoplasm] + 4.87444 ATP [cytoplasm] + 0.000175364 beta-Carotene [thylakoid] + 0.0012526 Chlorophyll a [thylakoid] + 0.00205547 Chlorophyll b [thylakoid] + 0.0129446 CTP [cytoplasm] + 0.00236772 L-Cysteine [cytoplasm] + 0.000270764 dATP [cytoplasm] + 0.000481358 dCTP [cytoplasm] + 0.00104906 Digalactosyldiacylglycerol (1-(9Z)-octadecenoyl,2-hexadecanoyl, 18:1(9Z)/16:0) [chloroplast] + 0.00079998 Digalactosyldiacylglycerol (1-(9Z)-octadecenoyl,2-(7Z)-hexadecenoyl, 18:1(9Z)/16:1(7Z)) [chloroplast] + 0.00079998 Digalactosyldiacylglycerol (1-(9Z)-octadecenoyl,2-(9Z)-hexadecenoyl, 18:1(9Z)/16:1(9Z)) [chloroplast] + 0.000982423 Digalactosyldiacylglycerol (1-(9Z)-octadecenoyl,2-(7Z,10Z)-hexadecadienoyl, 18:1(9Z)/16:2(7Z,10Z)) [chloroplast] + 0.00073566 Digalactosyldiacylglycerol (1-(9Z)-octadecenoyl,2-(4Z,7Z,10Z)-hexadecatrienoyl, 18:1(9Z)/16:3(4Z,7Z,10Z)) [chloroplast] + 0.00073566 Digalactosyldiacylglycerol (1-(9Z)-octadecenoyl,2-(7Z,10Z,13Z)-hexadecatrienoyl, 18:1(9Z)/16:3(7Z,10Z,13Z)) [chloroplast] + 0.000555528 Digalactosyldiacylglycerol (1-(9Z,12Z)-octadecadienoyl,2-hexadecanoyl, 18:2(9Z,12Z)/16:0) [chloroplast] + 0.000306445 Digalactosyldiacylglycerol (1-(9Z,12Z)-octadecadienoyl,2-(7Z)-hexadecenoyl, 18:2(9Z,12Z)/16:1(7Z)) [chloroplast] + 0.000306445 Digalactosyldiacylglycerol (1-(9Z,12Z)-octadecadienoyl,2-(9Z)-hexadecenoyl, 18:2(9Z,12Z)/16:1(9Z)) [chloroplast] + 0.000488887 Digalactosyldiacylglycerol (1-(9Z,12Z)-octadecadienoyl,2-(7Z,10Z)-hexadecadienoyl, 18:2(9Z,12Z)/16:2(7Z,10Z)) [chloroplast] + 0.000242124 Digalactosyldiacylglycerol (1-(9Z,12Z)-octadecadienoyl,2-(4Z,7Z,10Z)-hexadecatrienoyl, 18:2(9Z,12Z)/16:3(4Z,7Z,10Z)) [chloroplast] + 0.000242124 Digalactosyldiacylglycerol (1-(9Z,12Z)-octadecadienoyl,2-(7Z,10Z,13Z)-hexadecatrienoyl, 18:2(9Z,12Z)/16:3(7Z,10Z,13Z)) [chloroplast] + 0.000605467 Digalactosyldiacylglycerol (1-(9Z,12Z,15Z)-octadecatrienoyl,2-hexadecanoyl, 18:3(9Z,12Z,15Z)/16:0) [chloroplast] + 0.000808147 Digalactosyldiacylglycerol (1-(9Z,12Z,15Z)-octadecatrienoyl,2-(7Z,10Z)-hexadecadienoyl, 18:3(9Z,12Z,15Z)/16:2(7Z,10Z)) [chloroplast] + 0.000561384 Digalactosyldiacylglycerol (1-(9Z,12Z,15Z)-octadecatrienoyl,2-(4Z,7Z,10Z)-hexadecatrienoyl, 18:3(9Z,12Z,15Z)/16:3(4Z,7Z,10Z)) [chloroplast] + 0.000561384 Digalactosyldiacylglycerol (1-(9Z,12Z,15Z)-octadecatrienoyl,2-(7Z,10Z,13Z)-hexadecatrienoyl, 18:3(9Z,12Z,15Z)/16:3(7Z,10Z,13Z)) [chloroplast] + 0.000481358 dGTP [cytoplasm] + 2.49974e-05 diacylglyceryl-N,N,N-trimethylhomoserine (18:1(9Z)/18:2(9Z,12Z)) [cytoplasm] + 5.01276e-05 diacylglyceryl-N,N,N-trimethylhomoserine (18:1(9Z)/18:3(5Z,9Z,12Z)) [cytoplasm] + 3.3507e-05 diacylglyceryl-N,N,N-trimethylhomoserine (18:1(9Z)/18:4(5Z,9Z,12Z,15Z)) [cytoplasm] + 9.25828e-06 diacylglyceryl-N,N,N-trimethylhomoserine (18:2(9Z,12Z)/18:1(11Z)) [cytoplasm] + 9.25828e-06 diacylglyceryl-N,N,N-trimethylhomoserine (18:2(9Z,12Z)/18:1(9Z)) [cytoplasm] + 5.0127e-05 diacylglyceryl-N,N,N-trimethylhomoserine (18:2(9Z,12Z)/18:2(9Z,12Z)) [cytoplasm] + 0.000201042 diacylglyceryl-N,N,N-trimethylhomoserine (18:2(9Z,12Z)/18:3(5Z,9Z,12Z)) [cytoplasm] + 9.33224e-06 diacylglyceryl-N,N,N-trimethylhomoserine (18:2(9Z,12Z)/18:4(5Z,9Z,12Z,15Z)) [cytoplasm] + 4.1773e-05 diacylglyceryl-N,N,N-trimethylhomoserine (18:3(9Z,12Z,15Z)/18:1(11Z)) [cytoplasm] + 4.1773e-05 diacylglyceryl-N,N,N-trimethylhomoserine (18:3(9Z,12Z,15Z)/18:1(9Z)) [cytoplasm] + 0.000134386 diacylglyceryl-N,N,N-trimethylhomoserine (18:3(9Z,12Z,15Z)/18:3(5Z,9Z,12Z)) [cytoplasm] + 5.05291e-05 diacylglyceryl-N,N,N-trimethylhomoserine (18:3(9Z,12Z,15Z)/18:4(5Z,9Z,12Z,15Z)) [cytoplasm] + 0.000270764 dTTP [cytoplasm] + 0.0199786 D-Galactose [cytoplasm] + 0.177306 alpha-D-glucose [cytoplasm] + 0.00513151 L-Glutamine [cytoplasm] + 0.0151758 L-Glutamate [cytoplasm] + 0.0146693 Glycine [cytoplasm] + 0.0129446 GTP [cytoplasm] + 3.71297 H2O [cytoplasm] + 0.00224579 L-Histidine [cytoplasm] + 0.00539268 L-Isoleucine [cytoplasm] + 0.0129857 L-Leucine [cytoplasm] + 8.1419e-05 Loroxanthin [thylakoid] + 0.000156575 Lutein [thylakoid] + 0.00759574 L-Lysine [cytoplasm] + 0.0135482 D-Mannose [cytoplasm] + 0.00294649 L-Methionine [cytoplasm] + 0.000538952 Monogalactosyldiacylglycerol (1-(9Z)-octadecenoyl,2-hexadecanoyl, 18:1(9Z)/16:0) [chloroplast] + 0.000495692 Monogalactosyldiacylglycerol (1-(9Z)-octadecenoyl,2-(7Z)-hexadecenoyl, 18:1(9Z)/16:1(7Z)) [chloroplast] + 0.000495692 Monogalactosyldiacylglycerol (1-(9Z)-octadecenoyl,2-(9Z)-hexadecenoyl, 18:1(9Z)/16:1(9Z)) [chloroplast] + 0.000730187 Monogalactosyldiacylglycerol (1-(9Z)-octadecenoyl,2-(7Z,10Z)-hexadecadienoyl, 18:1(9Z)/16:2(7Z,10Z)) [chloroplast] + 0.000730187 Monogalactosyldiacylglycerol (1-(9Z)-octadecenoyl,2-(7Z,10Z,13Z)-hexadecatrienoyl, 18:1(9Z)/16:3(7Z,10Z,13Z)) [chloroplast] + 0.000874017 Monogalactosyldiacylglycerol (1-(9Z,12Z)-octadecadienoyl,2-hexadecanoyl, 18:2(9Z,12Z)/16:0) [chloroplast] + 0.000830757 Monogalactosyldiacylglycerol (1-(9Z,12Z)-octadecadienoyl,2-(7Z)-hexadecenoyl, 18:2(9Z,12Z)/16:1(7Z)) [chloroplast] + 0.000830757 Monogalactosyldiacylglycerol (1-(9Z,12Z)-octadecadienoyl,2-(9Z)-hexadecenoyl, 18:2(9Z,12Z)/16:1(9Z)) [chloroplast] + 0.00166224 Monogalactosyldiacylglycerol (1-(9Z,12Z)-octadecadienoyl,2-(7Z,10Z)-hexadecadienoyl, 18:2(9Z,12Z)/16:2(7Z,10Z)) [chloroplast] + 0.00106525 Monogalactosyldiacylglycerol (1-(9Z,12Z)-octadecadienoyl,2-(4Z,7Z,10Z)-hexadecatrienoyl, 18:2(9Z,12Z)/16:3(4Z,7Z,10Z)) [chloroplast] + 0.00106525 Monogalactosyldiacylglycerol (1-(9Z,12Z)-octadecadienoyl,2-(7Z,10Z,13Z)-hexadecatrienoyl, 18:2(9Z,12Z)/16:3(7Z,10Z,13Z)) [chloroplast] + 0.000402792 Monogalactosyldiacylglycerol (1-(9Z,12Z)-octadecadienoyl,2-(4Z,7Z,10Z,13Z)-hexadecatetraenoyl, 18:2(9Z,12Z)/16:4(4Z,7Z,10Z,13Z)) [chloroplast] + 0.000470618 Monogalactosyldiacylglycerol (1-(9Z,12Z,15Z)-octadecatrienoyl,2-hexadecanoyl, 18:3(9Z,12Z,15Z)/16:0) [chloroplast] + 0.00125884 Monogalactosyldiacylglycerol (1-(9Z,12Z,15Z)-octadecatrienoyl,2-(7Z,10Z)-hexadecadienoyl, 18:3(9Z,12Z,15Z)/16:2(7Z,10Z)) [chloroplast] + 0.000661853 Monogalactosyldiacylglycerol (1-(9Z,12Z,15Z)-octadecatrienoyl,2-(4Z,7Z,10Z)-hexadecatrienoyl, 18:3(9Z,12Z,15Z)/16:3(4Z,7Z,10Z)) [chloroplast] + 0.000661853 Monogalactosyldiacylglycerol (1-(9Z,12Z,15Z)-octadecatrienoyl,2-(7Z,10Z,13Z)-hexadecatrienoyl, 18:3(9Z,12Z,15Z)/16:3(7Z,10Z,13Z)) [chloroplast] + 0.00353398 Monogalactosyldiacylglycerol (1-(9Z,12Z,15Z)-octadecatrienoyl,2-(4Z,7Z,10Z,13Z)-hexadecatetraenoyl, 18:3(9Z,12Z,15Z)/16:4(4Z,7Z,10Z,13Z)) [chloroplast] + 6.8893e-05 Neoxanthin [thylakoid] + 0.000238435 1-Phosphatidyl-D-myo-inositol (1-(11Z)-octadecenoyl,2-hexadecanoyl, 18:1(11Z)/16:0) [cytoplasm] + 3.20971e-05 1-Phosphatidyl-D-myo-inositol (1-(9Z)-octadecenoyl,2-hexadecanoyl, 18:1(9Z)/16:0) [cytoplasm] + 0.00142046 phosphatidylethanolamine (18:0/18:3(5Z,9Z,12Z)) [cytoplasm] + 8.11607e-05 phosphatidylethanolamine (18:0/18:4(5Z,9Z,12Z,15Z)) [cytoplasm] + 0.00148236 phosphatidylethanolamine (18:1(11Z)/18:3(5Z,9Z,12Z)) [cytoplasm] + 1.57978e-05 phosphatidylethanolamine (18:1(11Z)/18:4(5Z,9Z,12Z,15Z)) [cytoplasm] + 0.00148236 phosphatidylethanolamine (18:1(9Z)/18:3(5Z,9Z,12Z)) [cytoplasm] + 4.78722e-07 phosphatidylethanolamine (18:1(9Z)/18:4(5Z,9Z,12Z,15Z)) [cytoplasm] + 0.00229368 phosphatidylethanolamine (18:2(9Z,12Z)/18:3(5Z,9Z,12Z)) [cytoplasm] + 0.00175907 Phosphatidylglycerol (1-(11Z)-octadecenoyl,2-hexadecanoyl, 18:1(11Z)/16:0) [chloroplast] + 0.000893044 Phosphatidylglycerol (1-(11Z)-octadecenoyl,2-(3E)-hexadecenoyl, 18:1(11Z)/16:1(3E)) [chloroplast] + 0.00175907 Phosphatidylglycerol (1-(9Z)-octadecenoyl,2-hexadecanoyl, 18:1(9Z)/16:0) [chloroplast] + 0.000893044 Phosphatidylglycerol (1-(9Z)-octadecenoyl,2-(3E)-hexadecenoyl, 18:1(9Z)/16:1(3E)) [chloroplast] + 0.00125711 Phosphatidylglycerol (1-(9Z,12Z)-octadecadienoyl,2-hexadecanoyl, 18:2(9Z,12Z)/16:0) [chloroplast] + 0.000391069 Phosphatidylglycerol (1-(9Z,12Z)-octadecadienoyl,2-(3E)-hexadecenoyl, 18:2(9Z,12Z)/16:1(3E)) [chloroplast] + 0.0012522 Phosphatidylglycerol (1-(9Z,12Z,15Z)-octadecatrienoyl,2-hexadecanoyl, 18:3(9Z,12Z,15Z)/16:0) [chloroplast] + 0.000386165 Phosphatidylglycerol (1-(9Z,12Z,15Z)-octadecatrienoyl,2-(3E)-hexadecenoyl, 18:3(9Z,12Z,15Z)/16:1(3E)) [chloroplast] + 0.00570932 L-Phenylalanine [cytoplasm] + 0.00777778 L-Proline [cytoplasm] + 0.00903483 L-Serine [cytoplasm] + 0.000303765 Sulfoquinovosyldiacylglycerol (dihexadecanoyl, n-C16:0) [chloroplast] + 0.00104184 Sulfoquinovosyldiacylglycerol (1-(11Z)-octadecenoyl,2-hexadecanoyl, 18:1(11Z)/16:0) [chloroplast] + 0.00104184 Sulfoquinovosyldiacylglycerol (1-(9Z)-octadecenoyl,2-hexadecanoyl, 18:1(9Z)/16:0) [chloroplast] + 0.000528424 Sulfoquinovosyldiacylglycerol (1-(9Z,12Z)-octadecadienoyl,2-hexadecanoyl, 18:2(9Z,12Z)/16:0) [chloroplast] + 0.000563277 Sulfoquinovosyldiacylglycerol (1-(9Z,12Z,15Z)-octadecatrienoyl,2-hexadecanoyl, 18:3(9Z,12Z,15Z)/16:0) [chloroplast] + 0.0181368 starch n=300 repeat units (80 repeat units amylose, 220 repeat units amylopectin, corresponds to maize starch) [chloroplast] + 0.000177562 Triacylglycerol (16:0/18:1(11Z)/16:0) [cytoplasm] + 0.000139966 Triacylglycerol (16:0/18:1(11Z)/18:0) [cytoplasm] + 0.000242337 Triacylglycerol (16:0/18:1(11Z)/18:1(11Z)) [cytoplasm] + 0.000242337 Triacylglycerol (16:0/18:1(11Z)/18:1(9Z)) [cytoplasm] + 0.000344106 Triacylglycerol (16:0/18:1(11Z)/18:3(5Z,9Z,12Z)) [cytoplasm] + 0.000161177 Triacylglycerol (16:0/18:1(11Z)/18:4(5Z,9Z,12Z,15Z)) [cytoplasm] + 0.000177562 Triacylglycerol (16:0/18:1(9Z)/16:0) [cytoplasm] + 0.000139966 Triacylglycerol (16:0/18:1(9Z)/18:0) [cytoplasm] + 0.000242337 Triacylglycerol (16:0/18:1(9Z)/18:1(11Z)) [cytoplasm] + 0.000242337 Triacylglycerol (16:0/18:1(9Z)/18:1(9Z)) [cytoplasm] + 0.000344106 Triacylglycerol (16:0/18:1(9Z)/18:3(5Z,9Z,12Z)) [cytoplasm] + 0.000161177 Triacylglycerol (16:0/18:1(9Z)/18:4(5Z,9Z,12Z,15Z)) [cytoplasm] + 0.000139966 Triacylglycerol (18:0/18:1(9Z)/16:0) [cytoplasm] + 0.00010237 Triacylglycerol (18:0/18:1(9Z)/18:0) [cytoplasm] + 0.000204741 Triacylglycerol (18:0/18:1(9Z)/18:1(11Z)) [cytoplasm] + 0.000204741 Triacylglycerol (18:0/18:1(9Z)/18:1(9Z)) [cytoplasm] + 0.000306509 Triacylglycerol (18:0/18:1(9Z)/18:3(5Z,9Z,12Z)) [cytoplasm] + 0.000156048 Triacylglycerol (18:0/18:1(9Z)/18:4(5Z,9Z,12Z,15Z)) [cytoplasm] + 0.000242337 Triacylglycerol (18:1(11Z)/18:1(11Z)/16:0) [cytoplasm] + 0.000204741 Triacylglycerol (18:1(11Z)/18:1(11Z)/18:0) [cytoplasm] + 0.000307111 Triacylglycerol (18:1(11Z)/18:1(11Z)/18:1(11Z)) [cytoplasm] + 0.000307111 Triacylglycerol (18:1(11Z)/18:1(11Z)/18:1(9Z)) [cytoplasm] + 0.00040888 Triacylglycerol (18:1(11Z)/18:1(11Z)/18:3(5Z,9Z,12Z)) [cytoplasm] + 0.000156407 Triacylglycerol (18:1(11Z)/18:1(11Z)/18:4(5Z,9Z,12Z,15Z)) [cytoplasm] + 0.000242337 Triacylglycerol (18:1(11Z)/18:1(9Z)/16:0) [cytoplasm] + 0.000204741 Triacylglycerol (18:1(11Z)/18:1(9Z)/18:0) [cytoplasm] + 0.000307111 Triacylglycerol (18:1(11Z)/18:1(9Z)/18:1(11Z)) [cytoplasm] + 0.000307111 Triacylglycerol (18:1(11Z)/18:1(9Z)/18:1(9Z)) [cytoplasm] + 0.00040888 Triacylglycerol (18:1(11Z)/18:1(9Z)/18:3(5Z,9Z,12Z)) [cytoplasm] + 0.000156407 Triacylglycerol (18:1(11Z)/18:1(9Z)/18:4(5Z,9Z,12Z,15Z)) [cytoplasm] + 0.000242337 Triacylglycerol (18:1(9Z)/18:1(11Z)/16:0) [cytoplasm] + 0.000204741 Triacylglycerol (18:1(9Z)/18:1(11Z)/18:0) [cytoplasm] + 0.000307111 Triacylglycerol (18:1(9Z)/18:1(11Z)/18:1(11Z)) [cytoplasm] + 0.000307111 Triacylglycerol (18:1(9Z)/18:1(11Z)/18:1(9Z)) [cytoplasm] + 0.00040888 Triacylglycerol (18:1(9Z)/18:1(11Z)/18:3(5Z,9Z,12Z)) [cytoplasm] + 0.000156407 Triacylglycerol (18:1(9Z)/18:1(11Z)/18:4(5Z,9Z,12Z,15Z)) [cytoplasm] + 0.000242337 Triacylglycerol (18:1(9Z)/18:1(9Z)/16:0) [cytoplasm] + 0.000204741 Triacylglycerol (18:1(9Z)/18:1(9Z)/18:0) [cytoplasm] + 0.000307111 Triacylglycerol (18:1(9Z)/18:1(9Z)/18:1(11Z)) [cytoplasm] + 0.000307111 Triacylglycerol (18:1(9Z)/18:1(9Z)/18:1(9Z)) [cytoplasm] + 0.00040888 Triacylglycerol (18:1(9Z)/18:1(9Z)/18:3(5Z,9Z,12Z)) [cytoplasm] + 0.000156407 Triacylglycerol (18:1(9Z)/18:1(9Z)/18:4(5Z,9Z,12Z,15Z)) [cytoplasm] + 0.00762329 L-Threonine [cytoplasm] + 0.00155727 L-Tryptophan [cytoplasm] + 0.000166331 tetradecanoate (n-C14:0) [chloroplast] + 0.0043195 L-Tyrosine [cytoplasm] + 0.0072813 UTP [cytoplasm] + 0.00964453 L-Valine [cytoplasm] + 4.3841e-05 Violaxanthin [thylakoid] + 0.000166331 omega hydroxy tetradecanoate (n-C14:0) [chloroplast] + 3.7578e-05 Zeaxanthin [thylakoid] + 0.000853013 Phosphatidylcholine (18:2(9Z,12Z)/18:3(5Z,9Z,12Z)) [cytoplasm] + 0.000628046 Phosphatidylcholine (18:1(9Z)/18:2(9Z,12Z)) [cytoplasm] + 0.000557154 Phosphatidylcholine (18:1(9Z)/18:1(9Z)) [cytoplasm] + 0.000562217 Phosphatidylcholine (18:0/18:1(9Z)) [cytoplasm] + 0.000633109 Phosphatidylcholine (18:0/18:2(9Z,12Z)) [cytoplasm] + 0.000787184 Phosphatidylcholine (18:0/18:3(5Z,9Z,12Z)) [cytoplasm] + 0.000557154 Phosphatidylcholine (18:1(11Z)/18:1(9Z)) [cytoplasm] + 0.000628046 Phosphatidylcholine (18:1(11Z)/18:2(9Z,12Z)) [cytoplasm] + 0.000782121 Phosphatidylcholine (18:1(11Z)/18:3(5Z,9Z,12Z)) [cytoplasm] => 4.87444 ADP [cytoplasm] + 4.87444 H+ [cytoplasm] + 4.87444 Phosphate [cytoplasm]

2. Biomass (mixotrophic)
   6.6356e-07 alpha-Carotene [chloroplast] + 0.021171 L-Alanine [cytoplasm] + 1.32712e-07 Antheraxanthin [thylakoid] + 0.00800462 L-Arabinose [cytoplasm] + 0.000140807 L-Arginine [cytoplasm] + 0.0155178 L-Asparagine [cytoplasm] + 0.0155178 L-Aspartate [cytoplasm] + 0.000198856 2'-O-all-cis-5,9,12,15-octadecatetraenoyl-sulfoquinovosyldiacylglycerol (2'-18:4(5,9,12,15)/18:1(11Z)/16:0) [cytoplasm] + 0.00163473 2'-O-all-cis-5,9,12,15-octadecatetraenoyl-sulfoquinovosyldiacylglycerol (2'-18:4(5,9,12,15)/18:1(9Z)/16:0) [cytoplasm] + 0.00163473 2'-O-all-cis-5,9,12,15-octadecatetraenoyl-sulfoquinovosyldiacylglycerol (2'-18:4(5,9,12,15)/18:2(9Z,12Z)/16:0) [cytoplasm] + 0.00163473 2'-O-all-cis-5,9,12,15-octadecatetraenoyl-sulfoquinovosyldiacylglycerol (2'-18:4(5,9,12,15)/18:3(9Z,12Z,15Z)/16:0) [cytoplasm] + 0.00163473 2'-O-all-cis-5,9,12-octadecatrienoyl-sulfoquinovosyldiacylglycerol (2'-18:3(5,9,12)/18:1(11Z)/16:0) [cytoplasm] + 0.00128149 2'-O-all-cis-5,9,12-octadecatrienoyl-sulfoquinovosyldiacylglycerol (2'-18:3(5,9,12)/18:1(9Z)/16:0) [cytoplasm] + 0.0011283 2'-O-all-cis-5,9,12-octadecatrienoyl-sulfoquinovosyldiacylglycerol (2'-18:3(5,9,12)/18:2(9Z,12Z)/16:0) [cytoplasm] + 0.00107761 2'-O-all-cis-5,9,12-octadecatrienoyl-sulfoquinovosyldiacylglycerol (2'-18:3(5,9,12)/18:3(9Z,12Z,15Z)/16:0) [cytoplasm] + 6.50771 ATP [cytoplasm] + 1.85797e-06 beta-Carotene [thylakoid] + 0.00131611 Chlorophyll a [thylakoid] + 0.00240651 Chlorophyll b [thylakoid] + 0.0174869 CTP [cytoplasm] + 0.000839055 L-Cysteine [cytoplasm] + 0.000365776 dATP [cytoplasm] + 0.000650269 dCTP [cytoplasm] + 0.000893517 Digalactosyldiacylglycerol (1-(9Z)-octadecenoyl,2-hexadecanoyl, 18:1(9Z)/16:0) [chloroplast] + 0.000556045 Digalactosyldiacylglycerol (1-(9Z)-octadecenoyl,2-(7Z)-hexadecenoyl, 18:1(9Z)/16:1(7Z)) [chloroplast] + 0.000556045 Digalactosyldiacylglycerol (1-(9Z)-octadecenoyl,2-(9Z)-hexadecenoyl, 18:1(9Z)/16:1(9Z)) [chloroplast] + 0.00090984 Digalactosyldiacylglycerol (1-(9Z)-octadecenoyl,2-(7Z,10Z)-hexadecadienoyl, 18:1(9Z)/16:2(7Z,10Z)) [chloroplast] + 0.000507031 Digalactosyldiacylglycerol (1-(9Z)-octadecenoyl,2-(4Z,7Z,10Z)-hexadecatrienoyl, 18:1(9Z)/16:3(4Z,7Z,10Z)) [chloroplast] + 0.000507031 Digalactosyldiacylglycerol (1-(9Z)-octadecenoyl,2-(7Z,10Z,13Z)-hexadecatrienoyl, 18:1(9Z)/16:3(7Z,10Z,13Z)) [chloroplast] + 0.000853542 Digalactosyldiacylglycerol (1-(9Z,12Z)-octadecadienoyl,2-hexadecanoyl, 18:2(9Z,12Z)/16:0) [chloroplast] + 0.000516071 Digalactosyldiacylglycerol (1-(9Z,12Z)-octadecadienoyl,2-(7Z)-hexadecenoyl, 18:2(9Z,12Z)/16:1(7Z)) [chloroplast] + 0.000516071 Digalactosyldiacylglycerol (1-(9Z,12Z)-octadecadienoyl,2-(9Z)-hexadecenoyl, 18:2(9Z,12Z)/16:1(9Z)) [chloroplast] + 0.000869865 Digalactosyldiacylglycerol (1-(9Z,12Z)-octadecadienoyl,2-(7Z,10Z)-hexadecadienoyl, 18:2(9Z,12Z)/16:2(7Z,10Z)) [chloroplast] + 0.000467057 Digalactosyldiacylglycerol (1-(9Z,12Z)-octadecadienoyl,2-(4Z,7Z,10Z)-hexadecatrienoyl, 18:2(9Z,12Z)/16:3(4Z,7Z,10Z)) [chloroplast] + 0.000467057 Digalactosyldiacylglycerol (1-(9Z,12Z)-octadecadienoyl,2-(7Z,10Z,13Z)-hexadecatrienoyl, 18:2(9Z,12Z)/16:3(7Z,10Z,13Z)) [chloroplast] + 0.000636714 Digalactosyldiacylglycerol (1-(9Z,12Z,15Z)-octadecatrienoyl,2-hexadecanoyl, 18:3(9Z,12Z,15Z)/16:0) [chloroplast] + 0.00117245 Digalactosyldiacylglycerol (1-(9Z,12Z,15Z)-octadecatrienoyl,2-(7Z,10Z)-hexadecadienoyl, 18:3(9Z,12Z,15Z)/16:2(7Z,10Z)) [chloroplast] + 0.00076964 Digalactosyldiacylglycerol (1-(9Z,12Z,15Z)-octadecatrienoyl,2-(4Z,7Z,10Z)-hexadecatrienoyl, 18:3(9Z,12Z,15Z)/16:3(4Z,7Z,10Z)) [chloroplast] + 0.00076964 Digalactosyldiacylglycerol (1-(9Z,12Z,15Z)-octadecatrienoyl,2-(7Z,10Z,13Z)-hexadecatrienoyl, 18:3(9Z,12Z,15Z)/16:3(7Z,10Z,13Z)) [chloroplast] + 0.000650269 dGTP [cytoplasm] + 3.37691e-05 diacylglyceryl-N,N,N-trimethylhomoserine (18:1(9Z)/18:2(9Z,12Z)) [cytoplasm] + 6.77176e-05 diacylglyceryl-N,N,N-trimethylhomoserine (18:1(9Z)/18:3(5Z,9Z,12Z)) [cytoplasm] + 4.52648e-05 diacylglyceryl-N,N,N-trimethylhomoserine (18:1(9Z)/18:4(5Z,9Z,12Z,15Z)) [cytoplasm] + 1.25071e-05 diacylglyceryl-N,N,N-trimethylhomoserine (18:2(9Z,12Z)/18:1(11Z)) [cytoplasm] + 1.25071e-05 diacylglyceryl-N,N,N-trimethylhomoserine (18:2(9Z,12Z)/18:1(9Z)) [cytoplasm] + 6.77168e-05 diacylglyceryl-N,N,N-trimethylhomoserine (18:2(9Z,12Z)/18:2(9Z,12Z)) [cytoplasm] + 0.000271589 diacylglyceryl-N,N,N-trimethylhomoserine (18:2(9Z,12Z)/18:3(5Z,9Z,12Z)) [cytoplasm] + 1.2607e-05 diacylglyceryl-N,N,N-trimethylhomoserine (18:2(9Z,12Z)/18:4(5Z,9Z,12Z,15Z)) [cytoplasm] + 5.64313e-05 diacylglyceryl-N,N,N-trimethylhomoserine (18:3(9Z,12Z,15Z)/18:1(11Z)) [cytoplasm] + 5.64313e-05 diacylglyceryl-N,N,N-trimethylhomoserine (18:3(9Z,12Z,15Z)/18:1(9Z)) [cytoplasm] + 0.000181543 diacylglyceryl-N,N,N-trimethylhomoserine (18:3(9Z,12Z,15Z)/18:3(5Z,9Z,12Z)) [cytoplasm] + 6.826e-05 diacylglyceryl-N,N,N-trimethylhomoserine (18:3(9Z,12Z,15Z)/18:4(5Z,9Z,12Z,15Z)) [cytoplasm] + 0.000365776 dTTP [cytoplasm] + 0.024883 D-Galactose [cytoplasm] + 0.268754 alpha-D-glucose [cytoplasm] + 0.00839055 L-Glutamine [cytoplasm] + 0.0198249 L-Glutamate [cytoplasm] + 0.0182985 Glycine [cytoplasm] + 0.0174869 GTP [cytoplasm] + 5.01587 H2O [cytoplasm] + 0.00313342 L-Histidine [cytoplasm] + 0.00678673 L-Isoleucine [cytoplasm] + 0.0166478 L-Leucine [cytoplasm] + 8.62628e-07 Loroxanthin [thylakoid] + 1.6589e-06 Lutein [thylakoid] + 0.00987788 L-Lysine [cytoplasm] + 0.00525623 D-Mannose [cytoplasm] + 0.00408521 L-Methionine [cytoplasm] + 0.000474643 Monogalactosyldiacylglycerol (1-(9Z)-octadecenoyl,2-hexadecanoyl, 18:1(9Z)/16:0) [chloroplast] + 0.000381179 Monogalactosyldiacylglycerol (1-(9Z)-octadecenoyl,2-(7Z)-hexadecenoyl, 18:1(9Z)/16:1(7Z)) [chloroplast] + 0.000381179 Monogalactosyldiacylglycerol (1-(9Z)-octadecenoyl,2-(9Z)-hexadecenoyl, 18:1(9Z)/16:1(9Z)) [chloroplast] + 0.000682633 Monogalactosyldiacylglycerol (1-(9Z)-octadecenoyl,2-(7Z,10Z)-hexadecadienoyl, 18:1(9Z)/16:2(7Z,10Z)) [chloroplast] + 0.000682633 Monogalactosyldiacylglycerol (1-(9Z)-octadecenoyl,2-(7Z,10Z,13Z)-hexadecatrienoyl, 18:1(9Z)/16:3(7Z,10Z,13Z)) [chloroplast] + 0.000728671 Monogalactosyldiacylglycerol (1-(9Z,12Z)-octadecadienoyl,2-hexadecanoyl, 18:2(9Z,12Z)/16:0) [chloroplast] + 0.000635207 Monogalactosyldiacylglycerol (1-(9Z,12Z)-octadecadienoyl,2-(7Z)-hexadecenoyl, 18:2(9Z,12Z)/16:1(7Z)) [chloroplast] + 0.000635207 Monogalactosyldiacylglycerol (1-(9Z,12Z)-octadecadienoyl,2-(9Z)-hexadecenoyl, 18:2(9Z,12Z)/16:1(9Z)) [chloroplast] + 0.00219247 Monogalactosyldiacylglycerol (1-(9Z,12Z)-octadecadienoyl,2-(7Z,10Z)-hexadecadienoyl, 18:2(9Z,12Z)/16:2(7Z,10Z)) [chloroplast] + 0.000936661 Monogalactosyldiacylglycerol (1-(9Z,12Z)-octadecadienoyl,2-(4Z,7Z,10Z)-hexadecatrienoyl, 18:2(9Z,12Z)/16:3(4Z,7Z,10Z)) [chloroplast] + 0.000936661 Monogalactosyldiacylglycerol (1-(9Z,12Z)-octadecadienoyl,2-(7Z,10Z,13Z)-hexadecatrienoyl, 18:2(9Z,12Z)/16:3(7Z,10Z,13Z)) [chloroplast] + 0.000544134 Monogalactosyldiacylglycerol (1-(9Z,12Z)-octadecadienoyl,2-(4Z,7Z,10Z,13Z)-hexadecatetraenoyl, 18:2(9Z,12Z)/16:4(4Z,7Z,10Z,13Z)) [chloroplast] + 0.000692994 Monogalactosyldiacylglycerol (1-(9Z,12Z,15Z)-octadecatrienoyl,2-hexadecanoyl, 18:3(9Z,12Z,15Z)/16:0) [chloroplast] + 0.00215679 Monogalactosyldiacylglycerol (1-(9Z,12Z,15Z)-octadecatrienoyl,2-(7Z,10Z)-hexadecadienoyl, 18:3(9Z,12Z,15Z)/16:2(7Z,10Z)) [chloroplast] + 0.000900984 Monogalactosyldiacylglycerol (1-(9Z,12Z,15Z)-octadecatrienoyl,2-(4Z,7Z,10Z)-hexadecatrienoyl, 18:3(9Z,12Z,15Z)/16:3(4Z,7Z,10Z)) [chloroplast] + 0.000900984 Monogalactosyldiacylglycerol (1-(9Z,12Z,15Z)-octadecatrienoyl,2-(7Z,10Z,13Z)-hexadecatrienoyl, 18:3(9Z,12Z,15Z)/16:3(7Z,10Z,13Z)) [chloroplast] + 0.00477407 Monogalactosyldiacylglycerol (1-(9Z,12Z,15Z)-octadecatrienoyl,2-(4Z,7Z,10Z,13Z)-hexadecatetraenoyl, 18:3(9Z,12Z,15Z)/16:4(4Z,7Z,10Z,13Z)) [chloroplast] + 7.29916e-07 Neoxanthin [thylakoid] + 0.000322103 1-Phosphatidyl-D-myo-inositol (1-(11Z)-octadecenoyl,2-hexadecanoyl, 18:1(11Z)/16:0) [cytoplasm] + 4.33602e-05 1-Phosphatidyl-D-myo-inositol (1-(9Z)-octadecenoyl,2-hexadecanoyl, 18:1(9Z)/16:0) [cytoplasm] + 0.0014005 phosphatidylethanolamine (18:0/18:3(5Z,9Z,12Z)) [cytoplasm] + 0.000109641 phosphatidylethanolamine (18:0/18:4(5Z,9Z,12Z,15Z)) [cytoplasm] + 0.00127813 phosphatidylethanolamine (18:1(11Z)/18:3(5Z,9Z,12Z)) [cytoplasm] + 2.13414e-05 phosphatidylethanolamine (18:1(11Z)/18:4(5Z,9Z,12Z,15Z)) [cytoplasm] + 0.00127813 phosphatidylethanolamine (18:1(9Z)/18:3(5Z,9Z,12Z)) [cytoplasm] + 6.46708e-07 phosphatidylethanolamine (18:1(9Z)/18:4(5Z,9Z,12Z,15Z)) [cytoplasm] + 0.00409768 phosphatidylethanolamine (18:2(9Z,12Z)/18:3(5Z,9Z,12Z)) [cytoplasm] + 0.00219445 Phosphatidylglycerol (1-(11Z)-octadecenoyl,2-hexadecanoyl, 18:1(11Z)/16:0) [chloroplast] + 0.000798653 Phosphatidylglycerol (1-(11Z)-octadecenoyl,2-(3E)-hexadecenoyl, 18:1(11Z)/16:1(3E)) [chloroplast] + 0.00219445 Phosphatidylglycerol (1-(9Z)-octadecenoyl,2-hexadecanoyl, 18:1(9Z)/16:0) [chloroplast] + 0.000798653 Phosphatidylglycerol (1-(9Z)-octadecenoyl,2-(3E)-hexadecenoyl, 18:1(9Z)/16:1(3E)) [chloroplast] + 0.00233808 Phosphatidylglycerol (1-(9Z,12Z)-octadecadienoyl,2-hexadecanoyl, 18:2(9Z,12Z)/16:0) [chloroplast] + 0.000942281 Phosphatidylglycerol (1-(9Z,12Z)-octadecadienoyl,2-(3E)-hexadecenoyl, 18:2(9Z,12Z)/16:1(3E)) [chloroplast] + 0.00206322 Phosphatidylglycerol (1-(9Z,12Z,15Z)-octadecatrienoyl,2-hexadecanoyl, 18:3(9Z,12Z,15Z)/16:0) [chloroplast] + 0.000667408 Phosphatidylglycerol (1-(9Z,12Z,15Z)-octadecatrienoyl,2-(3E)-hexadecenoyl, 18:3(9Z,12Z,15Z)/16:1(3E)) [chloroplast] + 0.00724138 L-Phenylalanine [cytoplasm] + 0.010015 L-Proline [cytoplasm] + 0.0112947 L-Serine [cytoplasm] + 0.000410358 Sulfoquinovosyldiacylglycerol (dihexadecanoyl, n-C16:0) [chloroplast] + 0.000979671 Sulfoquinovosyldiacylglycerol (1-(11Z)-octadecenoyl,2-hexadecanoyl, 18:1(11Z)/16:0) [chloroplast] + 0.000979671 Sulfoquinovosyldiacylglycerol (1-(9Z)-octadecenoyl,2-hexadecanoyl, 18:1(9Z)/16:0) [chloroplast] + 0.000826483 Sulfoquinovosyldiacylglycerol (1-(9Z,12Z)-octadecadienoyl,2-hexadecanoyl, 18:2(9Z,12Z)/16:0) [chloroplast] + 0.000775785 Sulfoquinovosyldiacylglycerol (1-(9Z,12Z,15Z)-octadecatrienoyl,2-hexadecanoyl, 18:3(9Z,12Z,15Z)/16:0) [chloroplast] + 0.0173344 starch n=300 repeat units (80 repeat units amylose, 220 repeat units amylopectin, corresponds to maize starch) [chloroplast] + 0.000359218 Triacylglycerol (16:0/18:1(11Z)/16:0) [cytoplasm] + 0.000257221 Triacylglycerol (16:0/18:1(11Z)/18:0) [cytoplasm] + 0.000412443 Triacylglycerol (16:0/18:1(11Z)/18:1(11Z)) [cytoplasm] + 0.000412443 Triacylglycerol (16:0/18:1(11Z)/18:1(9Z)) [cytoplasm] + 0.000872931 Triacylglycerol (16:0/18:1(11Z)/18:3(5Z,9Z,12Z)) [cytoplasm] + 0.000217735 Triacylglycerol (16:0/18:1(11Z)/18:4(5Z,9Z,12Z,15Z)) [cytoplasm] + 0.000359218 Triacylglycerol (16:0/18:1(9Z)/16:0) [cytoplasm] + 0.000257221 Triacylglycerol (16:0/18:1(9Z)/18:0) [cytoplasm] + 0.000412443 Triacylglycerol (16:0/18:1(9Z)/18:1(11Z)) [cytoplasm] + 0.000412443 Triacylglycerol (16:0/18:1(9Z)/18:1(9Z)) [cytoplasm] + 0.000872931 Triacylglycerol (16:0/18:1(9Z)/18:3(5Z,9Z,12Z)) [cytoplasm] + 0.000217735 Triacylglycerol (16:0/18:1(9Z)/18:4(5Z,9Z,12Z,15Z)) [cytoplasm] + 0.000257221 Triacylglycerol (18:0/18:1(9Z)/16:0) [cytoplasm] + 0.000155223 Triacylglycerol (18:0/18:1(9Z)/18:0) [cytoplasm] + 0.000310445 Triacylglycerol (18:0/18:1(9Z)/18:1(11Z)) [cytoplasm] + 0.000310445 Triacylglycerol (18:0/18:1(9Z)/18:1(9Z)) [cytoplasm] + 0.000770934 Triacylglycerol (18:0/18:1(9Z)/18:3(5Z,9Z,12Z)) [cytoplasm] + 0.000210806 Triacylglycerol (18:0/18:1(9Z)/18:4(5Z,9Z,12Z,15Z)) [cytoplasm] + 0.000412443 Triacylglycerol (18:1(11Z)/18:1(11Z)/16:0) [cytoplasm] + 0.000310445 Triacylglycerol (18:1(11Z)/18:1(11Z)/18:0) [cytoplasm] + 0.000465667 Triacylglycerol (18:1(11Z)/18:1(11Z)/18:1(11Z)) [cytoplasm] + 0.000465667 Triacylglycerol (18:1(11Z)/18:1(11Z)/18:1(9Z)) [cytoplasm] + 0.000926157 Triacylglycerol (18:1(11Z)/18:1(11Z)/18:3(5Z,9Z,12Z)) [cytoplasm] + 0.000211291 Triacylglycerol (18:1(11Z)/18:1(11Z)/18:4(5Z,9Z,12Z,15Z)) [cytoplasm] + 0.000412443 Triacylglycerol (18:1(11Z)/18:1(9Z)/16:0) [cytoplasm] + 0.000310445 Triacylglycerol (18:1(11Z)/18:1(9Z)/18:0) [cytoplasm] + 0.000465667 Triacylglycerol (18:1(11Z)/18:1(9Z)/18:1(11Z)) [cytoplasm] + 0.000465667 Triacylglycerol (18:1(11Z)/18:1(9Z)/18:1(9Z)) [cytoplasm] + 0.000926157 Triacylglycerol (18:1(11Z)/18:1(9Z)/18:3(5Z,9Z,12Z)) [cytoplasm] + 0.000211291 Triacylglycerol (18:1(11Z)/18:1(9Z)/18:4(5Z,9Z,12Z,15Z)) [cytoplasm] + 0.000412443 Triacylglycerol (18:1(9Z)/18:1(11Z)/16:0) [cytoplasm] + 0.000310445 Triacylglycerol (18:1(9Z)/18:1(11Z)/18:0) [cytoplasm] + 0.000465667 Triacylglycerol (18:1(9Z)/18:1(11Z)/18:1(11Z)) [cytoplasm] + 0.000465667 Triacylglycerol (18:1(9Z)/18:1(11Z)/18:1(9Z)) [cytoplasm] + 0.000926157 Triacylglycerol (18:1(9Z)/18:1(11Z)/18:3(5Z,9Z,12Z)) [cytoplasm] + 0.000211291 Triacylglycerol (18:1(9Z)/18:1(11Z)/18:4(5Z,9Z,12Z,15Z)) [cytoplasm] + 0.000412443 Triacylglycerol (18:1(9Z)/18:1(9Z)/16:0) [cytoplasm] + 0.000310445 Triacylglycerol (18:1(9Z)/18:1(9Z)/18:0) [cytoplasm] + 0.000465667 Triacylglycerol (18:1(9Z)/18:1(9Z)/18:1(11Z)) [cytoplasm] + 0.000465667 Triacylglycerol (18:1(9Z)/18:1(9Z)/18:1(9Z)) [cytoplasm] + 0.000926157 Triacylglycerol (18:1(9Z)/18:1(9Z)/18:3(5Z,9Z,12Z)) [cytoplasm] + 0.000211291 Triacylglycerol (18:1(9Z)/18:1(9Z)/18:4(5Z,9Z,12Z,15Z)) [cytoplasm] + 0.00951131 L-Threonine [cytoplasm] + 0.000335622 L-Tryptophan [cytoplasm] + 0.000224867 tetradecanoate (n-C14:0) [chloroplast] + 0.00549427 L-Tyrosine [cytoplasm] + 0.00983634 UTP [cytoplasm] + 0.0121619 L-Valine [cytoplasm] + 4.64493e-07 Violaxanthin [thylakoid] + 0.000224867 omega hydroxy tetradecanoate (n-C14:0) [chloroplast] + 3.98137e-07 Zeaxanthin [thylakoid] + 0.00176577 Phosphatidylcholine (18:2(9Z,12Z)/18:3(5Z,9Z,12Z)) [cytoplasm] + 0.00112087 Phosphatidylcholine (18:1(9Z)/18:2(9Z,12Z)) [cytoplasm] + 0.000496944 Phosphatidylcholine (18:1(9Z)/18:1(9Z)) [cytoplasm] + 0.000562956 Phosphatidylcholine (18:0/18:1(9Z)) [cytoplasm] + 0.00118688 Phosphatidylcholine (18:0/18:2(9Z,12Z)) [cytoplasm] + 0.00120787 Phosphatidylcholine (18:0/18:3(5Z,9Z,12Z)) [cytoplasm] + 0.000496944 Phosphatidylcholine (18:1(11Z)/18:1(9Z)) [cytoplasm] + 0.00112087 Phosphatidylcholine (18:1(11Z)/18:2(9Z,12Z)) [cytoplasm] + 0.00114186 Phosphatidylcholine (18:1(11Z)/18:3(5Z,9Z,12Z)) [cytoplasm] + 1.74171e-07 Rhodopsin [chloroplast] => 6.50771 ADP [cytoplasm] + 6.50771 H+ [cytoplasm] + 6.50771 Phosphate [cytoplasm]